One subsystem of 2702.269 (emmamglass/bacterialvaginosis_interactions), a genome-scale metabolic model of Gardnerella vaginalis: 67 reactions.
The model file names no subsystems; reactions are grouped by the subsystem or pathway that their identifiers have in BiGG, VMH, KEGG or MetaCyc, so a group may be only a fragment of its pathway.

- tetracosanoate [extracellular] <=> tetracosanoate [cytosol]. fatty acid peroxisomal transport, no gene assigned.
- Celloheptaose [extracellular] <=> Celloheptaose [cytosol]. Trans-Rxnavi-26433.Ce.Brachyexp.Cpd0-1133_Cpd0-1133, no gene assigned.
- Selenite [extracellular] + H2O [extracellular] + ATP [cytosol] <=> ADP [cytosol] + Phosphate [cytosol] + H+ [cytosol] + Selenite [cytosol]. TRANS-RXN0-479.cp, no gene assigned.
- 5-Methyltetrahydrofolate [extracellular] <=> 5-Methyltetrahydrofolate [cytosol]. 5-Methyltetrahydrofolate mitochondrial transport via diffusion, no gene assigned.
- L-met-L-ala [extracellular] <=> L-met-L-ala [cytosol]. Dipeptide transport (met-ala), no gene assigned.
- Selenocysteine [extracellular] <=> Selenocysteine [cytosol]. TRANS-RXN0-480.cp, no gene assigned.
- L-alanine-D-glutamate-meso-2,6-diaminoheptanedioate-D-alanine [extracellular] <=> L-alanine-D-glutamate-meso-2,6-diaminoheptanedioate-D-alanine [cytosol]. LalaDgluMdapDala (pentapeptide) transport via diffusion (extracellular to periplasm), no gene assigned.
- Citrate [extracellular] + Oxaloacetate [extracellular] <=> Citrate [cytosol] + Oxaloacetate [cytosol]. Dicarboxylate/tricarboxylate carrier (oaa:cit), no gene assigned.
- Oxaloacetate [extracellular] + L-Malate [extracellular] <=> Oxaloacetate [cytosol] + L-Malate [cytosol]. malate/oxaloacetate shuttle, no gene assigned.
- Mn2+ [extracellular] <=> Mn2+ [cytosol]. manganese transport in via permease (no H+), no gene assigned.
- Quinolinate [extracellular] <=> Quinolinate [cytosol]. Quinolinate reversible mitochondrial transport, no gene assigned.
- Ala-Ala [extracellular] <=> Ala-Ala [cytosol]. D-alanyl-D-alanine (DalaDala) transport via diffusion (extracellular to periplasm), no gene assigned.
- Dethiobiotin [extracellular] <=> Dethiobiotin [cytosol]. Transport of dethiobiotin, mitochondrial, no gene assigned.
- Supraene [extracellular] <=> Supraene [cytosol]. squalene endoplamic reticular transport, no gene assigned.
- Farnesyldiphosphate [extracellular] <=> Farnesyldiphosphate [cytosol]. farnesyl diphosphate transport (mitochondrial), no gene assigned.
- Ca2+ [extracellular] <=> Ca2+ [cytosol]. calcium (Ca+2) transport via diffusion (extracellular to periplasm), no gene assigned.
- TPP [extracellular] <=> TPP [cytosol]. Mitochondrial thiamine pyrophosphate carrier 1, no gene assigned.
- FADH2 [extracellular] <=> FADH2 [cytosol]. Intracellular_FADH2_transport, no gene assigned.
- L-ala-L-his [extracellular] <=> L-ala-L-his [cytosol]. Dipeptide transport (ala-his), no gene assigned.
- 3-Methyl-2-oxobutanoate [extracellular] <=> 3-Methyl-2-oxobutanoate [cytosol]. 3-methyl-2-oxobutanoate transport, diffusion, mitochondrial, no gene assigned.
- UDP-N-acetylglucosamine [extracellular] <=> UDP-N-acetylglucosamine [cytosol]. UDP-N-acetyl-D-glucosamine transport via diffusion (extracellular to periplasm), no gene assigned.
- methymenaquinol 7 [extracellular] + 2 Co3+ [extracellular] <=> methylmenaquinone 7 [cytosol] + 2 H+ [cytosol] + 2 Co2+ [cytosol]. Co(III) Reductase: S. oneidensis, no gene assigned.
- H+ [extracellular] + Co2+ [extracellular] <=> H+ [cytosol] + Co2+ [cytosol]. cobalt (Co+2) transport out via proton antiport (periplasm), no gene assigned.
- Tetrathionate [extracellular] + methymenaquinol 7 [extracellular] <=> 2 H2S2O3 [cytosol] + methylmenaquinone 7 [cytosol]. Tetrathionate Reductase, no gene assigned.
- Ubiquinol-8 [extracellular] + Trithionate [extracellular] <=> Ubiquinone-8 [cytosol] + Sulfite [cytosol] + H2S2O3 [cytosol]. Trithionate Reductase, no gene assigned.
- Sulfite [extracellular] + 3 methymenaquinol 7 [extracellular] <=> 3 H2O [cytosol] + H2S [cytosol] + 3 methylmenaquinone 7 [cytosol]. Sulfite Reductase (methylmenaquinone), no gene assigned.
- 2 fe3 [extracellular] + methymenaquinol 7 [extracellular] <=> 2 Fe2+ [cytosol] + 2 H+ [cytosol] + methylmenaquinone 7 [cytosol]. Fe (III) Reductase (methylmenaquinone 7: 2H per 2 e-), no gene assigned.
- Selenate [extracellular] + H2O [extracellular] + ATP [cytosol] <=> ADP [cytosol] + Phosphate [cytosol] + H+ [cytosol] + Selenate [cytosol]. TRANS-RXN0-478.cp, no gene assigned.
- L-Prolinylglycine [extracellular] <=> L-Prolinylglycine [cytosol]. L-Prolinylglycine transport via diffusion (extracellular to periplasm), no gene assigned.
- Catechol [extracellular] <=> Catechol [cytosol]. catechol transport via diffusion ( periplasm), no gene assigned.
- 2 Cl- [extracellular] + H+ [extracellular] <=> H+ [cytosol] + 2 Cl- [cytosol]. Chloride/Proton Antiport, no gene assigned.
- dAMP [extracellular] <=> dAMP [cytosol]. dAMP transport via diffusion (extracellular to periplasm), no gene assigned.
- Tetradecenoyl-CoA [extracellular] + H2O [extracellular] + ATP [cytosol] <=> ADP [cytosol] + Phosphate [cytosol] + H+ [cytosol] + Tetradecenoyl-CoA [cytosol]. fatty acid peroxisomal transport via ABC system, no gene assigned.
- 3MOP [extracellular] <=> 3MOP [cytosol]. 3-Methyl-2-oxopentanoate transport, diffusion, mitochondrial, no gene assigned.
- fructoselysine [extracellular] <=> fructoselysine [cytosol]. fructoselysine transporter via diffusion (extracellular), no gene assigned.
- hexadecanoyl-acp [extracellular] <=> hexadecanoyl-acp [cytosol]. Acyl-[acyl-carrier-protein] transporter, mitochondrial, no gene assigned.
- L-ala-L-gln [extracellular] <=> L-ala-L-gln [cytosol]. Dipeptide transport (ala-gln), no gene assigned.
- Sphinganine 1-phosphate [extracellular] <=> Sphinganine 1-phosphate [cytosol]. sphinganine 1-phosphate endoplasmic reticular transport, no gene assigned.
- Malonyl-CoA [extracellular] <=> Malonyl-CoA [cytosol]. -, no gene assigned.
- Mg [extracellular] <=> Mg [cytosol]. magnesium transport in/out via permease (no H+) (EC 1.A.35.-.-), no gene assigned.
- 2 Cytochrome c3+ [extracellular] + H2O [extracellular] + Sulfite [extracellular] <=> 2 Cytochrome c2+ [cytosol] + Sulfate [cytosol] + 3 H+ [cytosol]. L-Aspartate Oxidase, no gene assigned.
- 2 Cytochrome c3+ [extracellular] + Ubiquinol-8 [extracellular] <=> 2 H+ [cytosol] + 2 Cytochrome c2+ [cytosol] + Ubiquinone-8 [cytosol]. ubiquinol---cytochrome-c reductase (EC 1.10.2.2), no gene assigned.
- L-ala-L-leu [extracellular] <=> L-ala-L-leu [cytosol]. Dipeptide transport (ala-leu), no gene assigned.
- Acetyl-ACP [extracellular] <=> Acetyl-ACP [cytosol]. Acyl-[acyl-carrier-protein] transporter, mitochondrial, no gene assigned.
- 2 H+ [extracellular] + K+ [extracellular] <=> K+ [cytosol] + 2 H+ [cytosol]. electrogenic potassium:proton antiport, no gene assigned.
- Farnesylfarnesylgeraniol [extracellular] <=> Farnesylfarnesylgeraniol [cytosol]. all-trans-Octaprenyl diphosphate, no gene assigned.
- 2 NADPH [cytosol] + O2 [cytosol] + 14 H+ [cytosol] => 2 H2O [extracellular] + 2 NADP [cytosol] + 12 H+ [extracellular]. Light_rxn_1, no gene assigned.
- 2 H+ [extracellular] + 2 L-Cysteine [extracellular] <=> 2 H+ [cytosol] + 2 L-Cysteine [cytosol]. Cotransport of L-cysteine and H+, no gene assigned.
- 2 L-Phenylalanine [extracellular] + 2 H+ [extracellular] <=> 2 L-Phenylalanine [cytosol] + 2 H+ [cytosol]. Cotransport of L-phenylalanine and H+, no gene assigned.
- H2O [extracellular] + ATP [cytosol] + L-Tryptophan [extracellular] => ADP [cytosol] + Phosphate [cytosol] + L-Tryptophan [cytosol] + H+ [cytosol]. Nonpolar-Amino-Acid-Transporting Atpase (EC 3.6.3.22), no gene assigned.
- L-Threonine [extracellular] + Na+ [extracellular] <=> L-Threonine [cytosol] + Na+ [cytosol]. L-threonine  via sodium symport (periplasm), no gene assigned.
- L-Asparagine [extracellular] <=> L-Asparagine [cytosol]. Trans-Rxnbwi-115362.Ce.Maizeexp.Asn_Asn, no gene assigned.
- 2 Glycine [extracellular] + 2 H+ [extracellular] <=> 2 Glycine [cytosol] + 2 H+ [cytosol]. Cotransport of L-glycine and H+, no gene assigned.
- 2 L-Serine [extracellular] + 2 H+ [extracellular] <=> 2 L-Serine [cytosol] + 2 H+ [cytosol]. Cotransport of L-serine and H+, no gene assigned.
- 2 L-Methionine [extracellular] + 2 H+ [extracellular] <=> 2 L-Methionine [cytosol] + 2 H+ [cytosol]. Cotransport of L-methionine and H+, no gene assigned.
- Ubiquinone-8 [extracellular] + H2O [extracellular] + D-Glucose [extracellular] => Ubiquinol-8 [cytosol] + H+ [cytosol] + GLCN [cytosol]. Glucose dehydrogenase (ubiquinone-8 as acceptor), no gene assigned.
- L-Tyrosine [extracellular] + H+ [extracellular] <=> H+ [cytosol] + L-Tyrosine [cytosol]. Trans-Rxnbwi-115637.Ce.Maizeexp.Tyr_Tyr (EC 2.A.3.1.-), no gene assigned.
- 2 H+ [extracellular] + 2 L-Histidine [extracellular] <=> 2 H+ [cytosol] + 2 L-Histidine [cytosol]. Cotransport of L-histidine and H+, no gene assigned.
- H+ [extracellular] + L-Isoleucine [extracellular] <=> H+ [cytosol] + L-Isoleucine [cytosol]. Trans-Rxnbwi-115637.Ce.Maizeexp.Ile_Ile, no gene assigned.
- L-Lysine [extracellular] + H+ [extracellular] <=> L-Lysine [cytosol] + H+ [cytosol]. L-Lysine Transport Out Via Proton Antiport Reversible, no gene assigned.
- L-Glutamate [extracellular] + L-Proline [extracellular] <=> L-Glutamate [cytosol] + L-Proline [cytosol]. -, no gene assigned.
- L-Glutamate [extracellular] + L-Aspartate [extracellular] <=> L-Glutamate [cytosol] + L-Aspartate [cytosol]. aspartate-glutamate peroxisomal shuttle, no gene assigned.
- 10 NADH [cytosol] + 45 H+ [extracellular] + 10 Ubiquinone-8 [extracellular] <=> 10 NAD [cytosol] + 35 H+ [cytosol] + 10 Ubiquinol-8 [cytosol]. NADH dehydrogenase (ubiquinone-8 & 3.5 protons), no gene assigned.
- L-Valine [extracellular] + H2O [extracellular] + ATP [cytosol] => ADP [cytosol] + Phosphate [cytosol] + H+ [cytosol] + L-Valine [cytosol]. Nonpolar-Amino-Acid-Transporting Atpase (EC 3.6.3.22), no gene assigned.
- L-Arginine [extracellular] + L-Glutamine [extracellular] <=> L-Arginine [cytosol] + L-Glutamine [cytosol]. sodium independent glutamine/arginine exchange, no gene assigned.
- 2 L-Alanine [extracellular] + 2 H+ [extracellular] <=> 2 L-Alanine [cytosol] + 2 H+ [cytosol]. Cotransport of L-alanine and H+, no gene assigned.
- 2 H+ [extracellular] + 2 L-Leucine [extracellular] <=> 2 H+ [cytosol] + 2 L-Leucine [cytosol]. Cotransport of L-leucine and H+, no gene assigned.

Subsystem: Transport